Path2Models BMID000000140945: Carbon fixation pathways in prokaryotes
Organism: Streptococcus pyogenes M1 GAS
18 reactions and 33 genes.
The model assigns no subsystems; reactions are grouped by the KEGG pathway of their KEGG reaction, so a group may be only a fragment of its pathway. Arrows are two-way because the pipeline did not curate directions.

- CoA + acetoacetyl-CoA(4-) <=> 2 acetyl-CoA(4-) in the intracellular. Acetyl-CoA:acetyl-CoA C-acetyltransferase (EC 2.3.1.16, 2.3.1.9), encoded by SPy_0140 or SPy_1637. KEGG R00238.
- CoA + acetyl phosphate(2-) <=> acetyl-CoA(4-) + phosphate in the intracellular. acetyl-CoA:phosphate acetyltransferase (EC 2.3.1.8), encoded by SPy_1128 or MetaCyc_GJ81_933_MONOMER. KEGG R00230.
- H(+) + malonyl-CoA(5-) + ADP + phosphate <=> acetyl-CoA(4-) + ATP + bicarbonate in the intracellular. Acetyl-CoA:carbon-dioxide ligase (ADP-forming) (EC 6.4.1.2), encoded by SPy_1743 or SPy_1744 or SPy_1745 or SPy_1747. KEGG R00742.
- pyruvate + ATP + bicarbonate <=> H(+) + oxaloacetate + ADP + phosphate in the intracellular. Pyruvate:carbon-dioxide ligase (ADP-forming) (EC 6.4.1.1), encoded by SPy_1174 or SPy_1191. KEGG R00344.
- H(+) + oxaloacetate + phosphate <=> CO(2) + H2O + phosphoenolpyruvate in the intracellular. phosphate:oxaloacetate carboxy-lyase (adding phosphate;phosphoenolpyruvate-forming) (EC 4.1.1.31), encoded by SPy_0608. KEGG R00345.
- H(+) + CO(2) + reduced ferredoxin + acetyl-CoA(4-) <=> CoA + oxidized ferredoxin + pyruvate in the intracellular. pyruvate:ferredoxin 2-oxidoreductase (CoA-acetylating) (EC 1.2.7.-, 1.2.7.1), encoded by SPy_1026 or SPy_1028 or SPy_1029 or SPy_1031 or SPy_1849 or SPy_2049. KEGG R01196.
- 2 H(+) + CO(2) + 2 reduced ferredoxin + succinyl-CoA(5-) <=> CoA + 2 oxidized ferredoxin + 2-oxoglutarate in the intracellular. 2-oxoglutarate:ferredoxin oxidoreductase (decarboxylating) (EC 1.2.7.3), encoded by SPy_1031. KEGG R01197.
- H2O + pyruvate + ATP <=> 2 H(+) + AMP + phosphoenolpyruvate + phosphate in the intracellular. ATP:pyruvate,water phosphotransferase (EC 2.7.9.2), encoded by SPy_1282. KEGG R00199.
- CoA + citrate + ATP <=> acetyl-CoA(4-) + oxaloacetate + ADP + phosphate in the intracellular. acetyl-CoA:oxaloacetate C-acetyltransferase [(pro-S)-carboxymethyl-forming, ADP-phosphorylating] (EC 2.3.3.8, 4.1.3.6), encoded by SPy_1186 or SPy_1188 or SPy_1189. KEGG R00352.
- H(+) + NADH(2-) + oxaloacetate <=> NAD(+) + (S)-malate in the intracellular. (S)-malate:NAD+ oxidoreductase (EC 1.1.1.299, 1.1.1.37, 1.1.1.38), encoded by MetaCyc_GJ81_954_MONOMER. KEGG R00342.
- H2O + fumarate(2-) <=> (S)-malate in the intracellular. (S)-malate hydro-lyase (fumarate-forming) (EC 4.2.1.2), encoded by MetaCyc_GJ81_55_MONOMER. KEGG R01082.
- H(+) + NADH(2-) + (6R)-5,10-methylenetetrahydrofolate <=> 5-methyltetrahydrofolate(2-) + NAD(+) in the intracellular. 5-methyltetrahydrofolate:NAD+ oxidoreductase (EC 1.5.1.20), no gene assigned. KEGG R07168.
- acetyl phosphate(2-) + ADP <=> acetate + ATP in the intracellular. ATP:acetate phosphotransferase (EC 2.7.2.1, 2.7.2.15), encoded by SPy_0109 or MetaCyc_GJ81_1303_MONOMER or MetaCyc_GJ81_127_MONOMER. KEGG R00315.
- (6R)-5,10-methylenetetrahydrofolate + NADP(+) <=> (6R)-5,10-methenyltetrahydrofolate + NADPH in the intracellular. 5,10-methylenetetrahydrofolate:NADP+ oxidoreductase (EC 1.5.1.5), encoded by SPy_1502 or MetaCyc_GJ81_1237_MONOMER. KEGG R01220.
- H2O + (6R)-5,10-methenyltetrahydrofolate <=> H(+) + 10-formyltetrahydrofolate(2-) in the intracellular. 5,10-Methenyltetrahydrofolate 5-hydrolase (decyclizing) (EC 3.5.4.9, 6.3.4.3), encoded by SPy_1502 or MetaCyc_GJ81_1237_MONOMER. KEGG R01655.
- ATP + formate + (6S)-5,6,7,8-tetrahydrofolate <=> 10-formyltetrahydrofolate(2-) + ADP + phosphate in the intracellular. Formate:tetrahydrofolate ligase (ADP-forming) (EC 3.5.4.9, 6.3.4.3), encoded by SPy_1213 or SPy_2085 or SPy_0028 or MetaCyc_GJ81_1004_MONOMER or MetaCyc_GJ81_1703_MONOMER. KEGG R00943.
- H2O + cis-aconitate(3-) <=> citrate in the intracellular. citrate hydro-lyase (cis-aconitate-forming) (EC 4.2.1.3, 4.2.1.4), no gene assigned. KEGG R01325.
- H2O + crotonoyl-CoA(4-) <=> (S)-3-hydroxybutanoyl-CoA(4-) in the intracellular. (S)-3-Hydroxybutanoyl-CoA hydro-lyase (EC 4.2.1.-, 4.2.1.116, 4.2.1.17, 4.2.1.55), no gene assigned. KEGG R03026.

Genes: SPy_0140, SPy_1637, SPy_1128, MetaCyc_GJ81_933_MONOMER, SPy_0109, MetaCyc_GJ81_1303_MONOMER, MetaCyc_GJ81_127_MONOMER, SPy_0608, SPy_1743, SPy_1744, SPy_1745, SPy_1747, SPy_1502, MetaCyc_GJ81_1237_MONOMER, SPy_1213, SPy_2085, SPy_0028, MetaCyc_GJ81_1004_MONOMER, MetaCyc_GJ81_1703_MONOMER, SPy_1026, SPy_1028, SPy_1029, SPy_1031, SPy_1849, SPy_2049, SPy_1174, SPy_1191, SPy_1282, SPy_1186, SPy_1188, SPy_1189, MetaCyc_GJ81_954_MONOMER, MetaCyc_GJ81_55_MONOMER